One subsystem of 40518.13 (emmamglass/ProbioticsAndWomensHealth), a genome-scale metabolic model of Ruminococcus bromii: 17 reactions and 27 genes.
The model file names no subsystems; reactions are grouped by the subsystem or pathway that their identifiers have in BiGG, VMH, KEGG or MetaCyc, so a group may be only a fragment of its pathway.
Identifiers like sgp:SpiGrapes_1577 are KEGG genes, often of other species, which seem to stand in for this genome's matching genes.

1. Serine Acetyltransferase, EC 2.3.1.30
   Acetyl-CoA + L-Serine ⇌ CoA + O-Acetyl-L-serine  (cytosol)
   Genes: sgp:SpiGrapes_1577 or taz:TREAZ_1604 or mbas:ALGA_4344 or scl:sce7326 or ruj:E5Z56_03460

2. Cysteine Synthase, EC 2.5.1.47, 2.5.1.65
   H2S + O-Acetyl-L-serine → Acetate + L-Cysteine  (cytosol)
   Genes: rus:RBI_I00675

3. O-Acetyl-L-Homoserine Succinate-Lyase (Adding Cysteine), EC 2.5.1.48
   L-Cysteine + O-Acetyl-L-homoserine → Acetate + H+ + Cystathionine  (cytosol)
   Genes: pbj:VN24_07060

4. O-Succinylhomoserine (Thiol)-Lyase, EC 2.5.1.48, 4.2.99.9
   L-Cysteine + O-Succinyl-L-homoserine → (2R)-2-azaniumyl-4-{[(2R)-2-azaniumyl-2-carboxylatoethyl]sulfanyl}butanoate + Succinate + H+  (cytosol)
   Genes: pbj:VN24_07060

5. 2-keto-4-methylthiobutyrate transamination, EC 2.6.1.5, 2.6.1.57
   4-methylthio 2-oxobutyrate + L-Glutamate ⇌ L-Methionine + 2-Oxoglutarate  (cytosol)
   Genes: mdv:C5Q96_00430

6. Methionine Adenosyltransferase, EC 2.5.1.6
   H2O + ATP + L-Methionine → Phosphate + PPi + S-Adenosyl-L-methionine + H+  (cytosol)
   Genes: rbp:B6259_02420

7. DNA (cytosine-5-)-methyltransferase, EC 2.1.1.37
   S-Adenosyl-L-methionine + DNA cytosine ⇌ S-Adenosyl-homocysteine + DNA 5-methylcytosine + H+  (cytosol)
   Genes: ral:Rumal_2514 or dsw:QR90_05065 or ruj:E5Z56_05325 or esu:EUS_06770 or amij:EQM06_00700 or gle:CJD39_08640 or echg:FY206_05140

8. S-Adenosyl-L-homocysteine homocysteinylribohydrolase, EC 3.2.2.9
   H2O + S-Adenosyl-homocysteine ⇌ S-Ribosylhomocysteine + Adenine  (cytosol)
   Genes: ruj:E5Z56_05020

9. 5'-methylthioadenosine nucleosidase, EC 3.2.2.16, 3.2.2.9
   5-Methylthioadenosine + H2O ⇌ 5-Methylthio-D-ribose + Adenine  (cytosol)
   Genes: ruj:E5Z56_05020

10. S-(5-deoxy-D-ribos-5-yl)-L-homocysteine homocysteine-lyase[(4S)-4,5-dihydroxypentan-2,3-dione-forming], EC 4.4.1.21
   S-Ribosylhomocysteine → N-(3-Oxododecanoyl)homoserine lactone + Homocysteine  (cytosol)
   Genes: ruj:E5Z56_03535

11. 5-Methyltetrahydrofolate:L-homocysteine S-methyltransferase, EC 2.1.1.13
   5-Methyltetrahydrofolate + Homocysteine ⇌ L-Methionine + Tetrahydrofolate  (cytosol)
   Genes: eel:EUBELI_01383 or ral:Rumal_3726

12. 5-Methyltetrahydropteroyltriglutamate---Homocysteine S-Methyltransferase, EC 2.1.1.14
   Homocysteine + 5-Methyltetrahydropteroyltri-L-glutamate → L-Methionine + Tetrahydropteroyltri-L-glutamate  (cytosol)
   Genes: ruj:E5Z56_08080

13. Homoserine O-Succinyltransferase, EC 2.3.1.46
   Succinyl-CoA + L-Homoserine → CoA + O-Succinyl-L-homoserine  (cytosol)
   Genes: ruk:A4V00_06110

14. METBALT-RXN, EC 2.5.1.48, 4.3.1.-
   O-Succinyl-L-homoserine + H2O → Succinate + 2-Oxobutyrate + NH3 + H+  (cytosol)
   Genes: pbj:VN24_07060

15. Acetyl-CoA:L-homoserine O-acetyltransferase, EC 2.3.1.31
   Acetyl-CoA + L-Homoserine → CoA + O-Acetyl-L-homoserine  (cytosol)
   Genes: ruk:A4V00_06110

16. O-Acetyl-L-Homoserine:Hydrogen Sulfide S-(3-Amino-3-Carboxypropyl)Transferase, EC 2.5.1.49, 4.2.99.10
   O-Acetyl-L-homoserine + H2S → Acetate + Homocysteine  (cytosol)
   Genes: sgy:Sgly_0909 or rus:RBI_I01810 or aeq:AEQU_1955 or rus:RBI_I00452

17. 3-Mercaptolactate:NAD+ oxidoreductase, EC 1.1.1.27
   3-Mercaptolactate + NAD ⇌ Mercaptopyruvate + NADH + H+  (cytosol)
   Genes: ruk:A4V00_14455

Subsystem: Cysteine and methionine metabolism